A KEGG organism pathway
Organism: Methanosarcina siciliae HI350 (Prokaryotes > Archaea > Methanobacteriota > Methanosarcina)
The steps and any description are KEGG's general ones. This genome's genes are matched to them by orthology.

Reactions
- Nitrogen => Ammonia. 16 ATP + Nitrogen + 8 Reduced ferredoxin + 8 H+ + 16 H2O <=> 16 Orthophosphate + 16 ADP + 8 Oxidized ferredoxin + 2 Ammonia + Hydrogen (R05185, EC 1.18.6.1). Catalysed by nitrogenase molybdenum-iron protein alpha chain: MSSIH_3173; nitrogenase iron protein NifH: MSSIH_1403, MSSIH_3170; nitrogenase molybdenum-iron protein beta chain: MSSIH_3174.
- Nitrogen => Ammonia. 12 Reduced ferredoxin + 12 H+ + Nitrogen + 40 ATP + 40 H2O <=> 12 Oxidized ferredoxin + 3 Hydrogen + 2 Ammonia + 40 ADP + 40 Orthophosphate (R12084, EC 1.18.6.2). Catalysed by vanadium-dependent nitrogenase alpha chain: MSSIH_2887; vanadium-dependent nitrogenase beta chain: MSSIH_2889; vanadium nitrogenase delta subunit: MSSIH_2888; vanadium nitrogenase iron protein: MSSIH_2884.
- Ammonia => L-Glutamine. ATP + L-Glutamate + Ammonia <=> ADP + Orthophosphate + L-Glutamine (R00253, EC 6.3.1.2). Catalysed by glutamine synthetase: MSSIH_1398, MSSIH_3398.
- L-Glutamate <=> Ammonia. L-Glutamate + NADP+ + H2O <=> 2-Oxoglutarate + Ammonia + NADPH + H+ (R00248, EC 1.4.1.13). Catalysed by glutamate synthase (NADPH) small chain: MSSIH_3119.
- L-Glutamine => L-Glutamate. 2 L-Glutamate + NADP+ <=> L-Glutamine + 2-Oxoglutarate + NADPH + H+ (R00114, EC 1.4.1.13). Catalysed by glutamate synthase (NADPH) small chain: MSSIH_3119.
- CO2 => HCO3-. HCO3- + H+ <=> CO2 + H2O (R10092, EC 4.2.1.1). Catalysed by carbonic anhydrase: MSSIH_2473.

Name of this pathway: Nitrogen metabolism - Methanosarcina siciliae HI350
KEGG pathway msz00910
Class: Metabolism > Energy metabolism

Modules complete in this genome
- Nitrogen fixation, nitrogen => ammonia (M00175)
